Fatty acid metabolism - Alteromonas mediterranea U7
KEGG pathway amae01212
Organism: Alteromonas mediterranea U7 (Prokaryotes > Bacteria > other Gammaproteobacteria > Alteromonas)
Genes are placed on KEGG's reference pathway by orthology. The organism may not use every step.
Class: Pathway map

[Fatty acid biosynthesis, elongation (module M00083, complete in this genome)]
1. Acetyl-[acyl-carrier protein] + Malonyl-[acyl-carrier protein] => Acetoacetyl-[acp]. Acetyl-[acyl-carrier protein] + Malonyl-[acyl-carrier protein] <=> Acetoacetyl-[acp] + CO2 + Acyl-carrier protein (R04355, EC 2.3.1.179, 2.3.1.41). Catalysed by 3-oxoacyl-[acyl-carrier-protein] synthase I: I876_12345; 3-oxoacyl-[acyl-carrier-protein] synthase II: I876_08290.
2. Acetoacetyl-[acp] => (3R)-3-Hydroxybutanoyl-[acyl-carrier protein]. (3R)-3-Hydroxybutanoyl-[acyl-carrier protein] + NADP+ <=> Acetoacetyl-[acp] + NADPH + H+ (R04533, EC 1.1.1.100). Catalysed by 3-oxoacyl-[acyl-carrier protein] reductase: I876_08280.
3. (3R)-3-Hydroxybutanoyl-[acyl-carrier protein] => But-2-enoyl-[acyl-carrier protein]. (3R)-3-Hydroxybutanoyl-[acyl-carrier protein] <=> But-2-enoyl-[acyl-carrier protein] + H2O (R04428, EC 4.2.1.59). Catalysed by 3-hydroxyacyl-[acyl-carrier protein] dehydratase / trans-2-decenoyl-[acyl-carrier protein] isomerase: I876_10240; 3-hydroxyacyl-[acyl-carrier-protein] dehydratase: fabZ (I876_04855).
4. But-2-enoyl-[acyl-carrier protein] => Butyryl-[acp]. Butyryl-[acp] + NAD+ <=> But-2-enoyl-[acyl-carrier protein] + NADH + H+ (R04429, EC 1.3.1.9). Catalysed by enoyl-[acyl-carrier protein] reductase / trans-2-enoyl-CoA reductase (NAD+): I876_16720.
5. Butyryl-[acp] + Malonyl-[acyl-carrier protein] => 3-Oxohexanoyl-[acp]. Butyryl-[acp] + Malonyl-[acyl-carrier protein] <=> 3-Oxohexanoyl-[acp] + CO2 + Acyl-carrier protein (R04952, EC 2.3.1.179, 2.3.1.41). Catalysed by 3-oxoacyl-[acyl-carrier-protein] synthase I: I876_12345; 3-oxoacyl-[acyl-carrier-protein] synthase II: I876_08290.
6. 3-Oxohexanoyl-[acp] => (3R)-3-Hydroxyhexanoyl-[acyl-carrier protein]. (3R)-3-Hydroxyhexanoyl-[acyl-carrier protein] + NADP+ <=> 3-Oxohexanoyl-[acp] + NADPH + H+ (R04953, EC 1.1.1.100). Catalysed by 3-oxoacyl-[acyl-carrier protein] reductase: I876_08280.
7. (3R)-3-Hydroxyhexanoyl-[acyl-carrier protein] => trans-Hex-2-enoyl-[acp]. (3R)-3-Hydroxyhexanoyl-[acyl-carrier protein] <=> trans-Hex-2-enoyl-[acp] + H2O (R04954, EC 4.2.1.59). Catalysed by 3-hydroxyacyl-[acyl-carrier protein] dehydratase / trans-2-decenoyl-[acyl-carrier protein] isomerase: I876_10240; 3-hydroxyacyl-[acyl-carrier-protein] dehydratase: fabZ.
8. trans-Hex-2-enoyl-[acp] => Hexanoyl-[acp]. Hexanoyl-[acp] + NAD+ <=> trans-Hex-2-enoyl-[acp] + NADH + H+ (R04955, EC 1.3.1.9). Catalysed by enoyl-[acyl-carrier protein] reductase / trans-2-enoyl-CoA reductase (NAD+): I876_16720.
9. Hexanoyl-[acp] + Malonyl-[acyl-carrier protein] => 3-Oxooctanoyl-[acp]. Hexanoyl-[acp] + Malonyl-[acyl-carrier protein] <=> 3-Oxooctanoyl-[acp] + CO2 + Acyl-carrier protein (R04957, EC 2.3.1.179, 2.3.1.41). Catalysed by 3-oxoacyl-[acyl-carrier-protein] synthase I: I876_12345; 3-oxoacyl-[acyl-carrier-protein] synthase II: I876_08290.
10. 3-Oxooctanoyl-[acp] => (3R)-3-Hydroxyoctanoyl-[acyl-carrier protein]. (3R)-3-Hydroxyoctanoyl-[acyl-carrier protein] + NADP+ <=> 3-Oxooctanoyl-[acp] + NADPH + H+ (R04536, EC 1.1.1.100). Catalysed by 3-oxoacyl-[acyl-carrier protein] reductase: I876_08280.
11. (3R)-3-Hydroxyoctanoyl-[acyl-carrier protein] => trans-Oct-2-enoyl-[acp]. (3R)-3-Hydroxyoctanoyl-[acyl-carrier protein] <=> trans-Oct-2-enoyl-[acp] + H2O (R04537, EC 4.2.1.59). Catalysed by 3-hydroxyacyl-[acyl-carrier protein] dehydratase / trans-2-decenoyl-[acyl-carrier protein] isomerase: I876_10240; 3-hydroxyacyl-[acyl-carrier-protein] dehydratase: fabZ.
12. trans-Oct-2-enoyl-[acp] => Octanoyl-[acp]. Octanoyl-[acp] + NAD+ <=> trans-Oct-2-enoyl-[acp] + NADH + H+ (R04958, EC 1.3.1.9). Catalysed by enoyl-[acyl-carrier protein] reductase / trans-2-enoyl-CoA reductase (NAD+): I876_16720.
13. Octanoyl-[acp] + Malonyl-[acyl-carrier protein] => 3-Oxodecanoyl-[acp]. Octanoyl-[acp] + Malonyl-[acyl-carrier protein] <=> 3-Oxodecanoyl-[acp] + CO2 + Acyl-carrier protein (R04960, EC 2.3.1.179, 2.3.1.41). Catalysed by 3-oxoacyl-[acyl-carrier-protein] synthase I: I876_12345; 3-oxoacyl-[acyl-carrier-protein] synthase II: I876_08290.
14. 3-Oxodecanoyl-[acp] => (3R)-3-Hydroxydecanoyl-[acyl-carrier protein]. (3R)-3-Hydroxydecanoyl-[acyl-carrier protein] + NADP+ <=> 3-Oxodecanoyl-[acp] + NADPH (R04534, EC 1.1.1.100). Catalysed by 3-oxoacyl-[acyl-carrier protein] reductase: I876_08280.
15. (3R)-3-Hydroxydecanoyl-[acyl-carrier protein] => trans-Dec-2-enoyl-[acp]. (3R)-3-Hydroxydecanoyl-[acyl-carrier protein] <=> trans-Dec-2-enoyl-[acp] + H2O (R04535, EC 4.2.1.59). Catalysed by 3-hydroxyacyl-[acyl-carrier protein] dehydratase / trans-2-decenoyl-[acyl-carrier protein] isomerase: I876_10240; 3-hydroxyacyl-[acyl-carrier-protein] dehydratase: fabZ.
16. trans-Dec-2-enoyl-[acp] => Decanoyl-[acp]. Decanoyl-[acp] + NAD+ <=> trans-Dec-2-enoyl-[acp] + NADH + H+ (R04961, EC 1.3.1.9). Catalysed by enoyl-[acyl-carrier protein] reductase / trans-2-enoyl-CoA reductase (NAD+): I876_16720.
17. Decanoyl-[acp] + Malonyl-[acyl-carrier protein] => 3-Oxododecanoyl-[acp]. Decanoyl-[acp] + Malonyl-[acyl-carrier protein] <=> 3-Oxododecanoyl-[acp] + CO2 + Acyl-carrier protein (R04963, EC 2.3.1.179, 2.3.1.41). Catalysed by 3-oxoacyl-[acyl-carrier-protein] synthase I: I876_12345; 3-oxoacyl-[acyl-carrier-protein] synthase II: I876_08290.
18. 3-Oxododecanoyl-[acp] => (3R)-3-Hydroxydodecanoyl-[acyl-carrier protein]. (3R)-3-Hydroxydodecanoyl-[acyl-carrier protein] + NADP+ <=> 3-Oxododecanoyl-[acp] + NADPH + H+ (R04964, EC 1.1.1.100). Catalysed by 3-oxoacyl-[acyl-carrier protein] reductase: I876_08280.
19. (3R)-3-Hydroxydodecanoyl-[acyl-carrier protein] => trans-Dodec-2-enoyl-[acp]. (3R)-3-Hydroxydodecanoyl-[acyl-carrier protein] <=> trans-Dodec-2-enoyl-[acp] + H2O (R04965, EC 4.2.1.59). Catalysed by 3-hydroxyacyl-[acyl-carrier protein] dehydratase / trans-2-decenoyl-[acyl-carrier protein] isomerase: I876_10240; 3-hydroxyacyl-[acyl-carrier-protein] dehydratase: fabZ.
20. trans-Dodec-2-enoyl-[acp] => Dodecanoyl-[acyl-carrier protein]. Dodecanoyl-[acyl-carrier protein] + NAD+ <=> trans-Dodec-2-enoyl-[acp] + NADH + H+ (R04724, EC 1.3.1.9). Catalysed by enoyl-[acyl-carrier protein] reductase / trans-2-enoyl-CoA reductase (NAD+): I876_16720.
21. Dodecanoyl-[acyl-carrier protein] + Malonyl-[acyl-carrier protein] => 3-Oxotetradecanoyl-[acp]. Dodecanoyl-[acyl-carrier protein] + Malonyl-[acyl-carrier protein] <=> 3-Oxotetradecanoyl-[acp] + CO2 + Acyl-carrier protein (R04726, EC 2.3.1.179, 2.3.1.41). Catalysed by 3-oxoacyl-[acyl-carrier-protein] synthase I: I876_12345; 3-oxoacyl-[acyl-carrier-protein] synthase II: I876_08290.
22. 3-Oxotetradecanoyl-[acp] => (3R)-3-Hydroxytetradecanoyl-[acyl-carrier protein]. (3R)-3-Hydroxytetradecanoyl-[acyl-carrier protein] + NADP+ <=> 3-Oxotetradecanoyl-[acp] + NADPH + H+ (R04566, EC 1.1.1.100). Catalysed by 3-oxoacyl-[acyl-carrier protein] reductase: I876_08280.
23. (3R)-3-Hydroxytetradecanoyl-[acyl-carrier protein] => trans-Tetradec-2-enoyl-[acp]. (3R)-3-Hydroxytetradecanoyl-[acyl-carrier protein] <=> trans-Tetradec-2-enoyl-[acp] + H2O (R04568, EC 4.2.1.59). Catalysed by 3-hydroxyacyl-[acyl-carrier protein] dehydratase / trans-2-decenoyl-[acyl-carrier protein] isomerase: I876_10240; 3-hydroxyacyl-[acyl-carrier-protein] dehydratase: fabZ.
24. trans-Tetradec-2-enoyl-[acp] => Tetradecanoyl-[acp]. Tetradecanoyl-[acp] + NAD+ <=> trans-Tetradec-2-enoyl-[acp] + NADH + H+ (R04966, EC 1.3.1.9). Catalysed by enoyl-[acyl-carrier protein] reductase / trans-2-enoyl-CoA reductase (NAD+): I876_16720.
25. Tetradecanoyl-[acp] + Malonyl-[acyl-carrier protein] => 3-Oxohexadecanoyl-[acp]. Tetradecanoyl-[acp] + Malonyl-[acyl-carrier protein] <=> 3-Oxohexadecanoyl-[acp] + CO2 + Acyl-carrier protein (R04968, EC 2.3.1.179, 2.3.1.41). Catalysed by 3-oxoacyl-[acyl-carrier-protein] synthase I: I876_12345; 3-oxoacyl-[acyl-carrier-protein] synthase II: I876_08290.
26. 3-Oxohexadecanoyl-[acp] => (3R)-3-Hydroxypalmitoyl-[acyl-carrier protein]. (3R)-3-Hydroxypalmitoyl-[acyl-carrier protein] + NADP+ <=> 3-Oxohexadecanoyl-[acp] + NADPH + H+ (R04543, EC 1.1.1.100). Catalysed by 3-oxoacyl-[acyl-carrier protein] reductase: I876_08280.
27. (3R)-3-Hydroxypalmitoyl-[acyl-carrier protein] => trans-Hexadec-2-enoyl-[acp]. (3R)-3-Hydroxypalmitoyl-[acyl-carrier protein] <=> trans-Hexadec-2-enoyl-[acp] + H2O (R04544, EC 4.2.1.59). Catalysed by 3-hydroxyacyl-[acyl-carrier protein] dehydratase / trans-2-decenoyl-[acyl-carrier protein] isomerase: I876_10240; 3-hydroxyacyl-[acyl-carrier-protein] dehydratase: fabZ.
28. trans-Hexadec-2-enoyl-[acp] => Hexadecanoyl-[acp]. Hexadecanoyl-[acp] + NAD+ <=> trans-Hexadec-2-enoyl-[acp] + NADH + H+ (R04969, EC 1.3.1.9). Catalysed by enoyl-[acyl-carrier protein] reductase / trans-2-enoyl-CoA reductase (NAD+): I876_16720.

[beta-Oxidation (module M00087, complete in this genome)]
1. Palmitoyl-CoA => trans-Hexadec-2-enoyl-CoA. Palmitoyl-CoA + FAD <=> trans-Hexadec-2-enoyl-CoA + FADH2 (R01279, EC 1.3.8.7, 1.3.99.-). Catalysed by acyl-CoA dehydrogenase: I876_00575, I876_11455; acyl-CoA dehydrogenase: fadE (I876_10945), I876_13840.
2. trans-Hexadec-2-enoyl-CoA <=> (S)-3-Hydroxyhexadecanoyl-CoA. (S)-3-Hydroxyhexadecanoyl-CoA <=> trans-Hexadec-2-enoyl-CoA + H2O (R04738, EC 4.2.1.17). Catalysed by 3-hydroxyacyl-CoA dehydrogenase / enoyl-CoA hydratase / 3-hydroxybutyryl-CoA epimerase: fadJ (I876_06240); 3-hydroxyacyl-CoA dehydrogenase / enoyl-CoA hydratase / 3-hydroxybutyryl-CoA epimerase / enoyl-CoA isomerase: fadB (I876_03035).
3. (S)-3-Hydroxyhexadecanoyl-CoA <=> 3-Oxopalmitoyl-CoA. (S)-3-Hydroxyhexadecanoyl-CoA + NAD+ <=> 3-Oxopalmitoyl-CoA + NADH + H+ (R04737, EC 1.1.1.35). Catalysed by 3-hydroxyacyl-CoA dehydrogenase / enoyl-CoA hydratase / 3-hydroxybutyryl-CoA epimerase: fadJ; 3-hydroxyacyl-CoA dehydrogenase / enoyl-CoA hydratase / 3-hydroxybutyryl-CoA epimerase / enoyl-CoA isomerase: fadB; 3-hydroxyacyl-CoA dehydrogenase: I876_08360.
4. 3-Oxopalmitoyl-CoA <=> Tetradecanoyl-CoA + Acetyl-CoA. Tetradecanoyl-CoA + Acetyl-CoA <=> CoA + 3-Oxopalmitoyl-CoA (R03991, EC 2.3.1.16). Catalysed by acetyl-CoA acyltransferase: I876_08365, fadA (I876_03030), fadI (I876_06235).
5. Tetradecanoyl-CoA => trans-Tetradec-2-enoyl-CoA. Tetradecanoyl-CoA + FAD <=> trans-Tetradec-2-enoyl-CoA + FADH2 (R03990, EC 1.3.8.7, 1.3.99.-). Catalysed by acyl-CoA dehydrogenase: I876_00575, I876_11455; acyl-CoA dehydrogenase: fadE, I876_13840.
6. trans-Tetradec-2-enoyl-CoA <=> (S)-3-Hydroxytetradecanoyl-CoA. (S)-3-Hydroxytetradecanoyl-CoA <=> trans-Tetradec-2-enoyl-CoA + H2O (R04740, EC 4.2.1.17). Catalysed by 3-hydroxyacyl-CoA dehydrogenase / enoyl-CoA hydratase / 3-hydroxybutyryl-CoA epimerase: fadJ; 3-hydroxyacyl-CoA dehydrogenase / enoyl-CoA hydratase / 3-hydroxybutyryl-CoA epimerase / enoyl-CoA isomerase: fadB.
7. (S)-3-Hydroxytetradecanoyl-CoA <=> 3-Oxotetradecanoyl-CoA. (S)-3-Hydroxytetradecanoyl-CoA + NAD+ <=> 3-Oxotetradecanoyl-CoA + NADH (R04739, EC 1.1.1.35). Catalysed by 3-hydroxyacyl-CoA dehydrogenase / enoyl-CoA hydratase / 3-hydroxybutyryl-CoA epimerase: fadJ; 3-hydroxyacyl-CoA dehydrogenase / enoyl-CoA hydratase / 3-hydroxybutyryl-CoA epimerase / enoyl-CoA isomerase: fadB; 3-hydroxyacyl-CoA dehydrogenase: I876_08360.
8. 3-Oxotetradecanoyl-CoA <=> Lauroyl-CoA + Acetyl-CoA. Lauroyl-CoA + Acetyl-CoA <=> CoA + 3-Oxotetradecanoyl-CoA (R03858, EC 2.3.1.16). Catalysed by acetyl-CoA acyltransferase: I876_08365, fadA, fadI.
9. Lauroyl-CoA => 2-trans-Dodecenoyl-CoA. Lauroyl-CoA + FAD <=> 2-trans-Dodecenoyl-CoA + FADH2 (R03857, EC 1.3.8.7, 1.3.99.-). Catalysed by acyl-CoA dehydrogenase: I876_00575, I876_11455; acyl-CoA dehydrogenase: fadE, I876_13840.
10. 2-trans-Dodecenoyl-CoA <=> (S)-3-Hydroxydodecanoyl-CoA. (S)-3-Hydroxydodecanoyl-CoA <=> 2-trans-Dodecenoyl-CoA + H2O (R04170, EC 4.2.1.17). Catalysed by 3-hydroxyacyl-CoA dehydrogenase / enoyl-CoA hydratase / 3-hydroxybutyryl-CoA epimerase: fadJ; 3-hydroxyacyl-CoA dehydrogenase / enoyl-CoA hydratase / 3-hydroxybutyryl-CoA epimerase / enoyl-CoA isomerase: fadB.
11. (S)-3-Hydroxydodecanoyl-CoA <=> 3-Oxododecanoyl-CoA. (S)-3-Hydroxydodecanoyl-CoA + NAD+ <=> 3-Oxododecanoyl-CoA + NADH + H+ (R04741, EC 1.1.1.35). Catalysed by 3-hydroxyacyl-CoA dehydrogenase / enoyl-CoA hydratase / 3-hydroxybutyryl-CoA epimerase: fadJ; 3-hydroxyacyl-CoA dehydrogenase / enoyl-CoA hydratase / 3-hydroxybutyryl-CoA epimerase / enoyl-CoA isomerase: fadB; 3-hydroxyacyl-CoA dehydrogenase: I876_08360.
12. 3-Oxododecanoyl-CoA <=> Decanoyl-CoA + Acetyl-CoA. Decanoyl-CoA + Acetyl-CoA <=> CoA + 3-Oxododecanoyl-CoA (R04742, EC 2.3.1.16). Catalysed by acetyl-CoA acyltransferase: I876_08365, fadA, fadI.
13. Decanoyl-CoA => trans-Dec-2-enoyl-CoA. Decanoyl-CoA + FAD <=> trans-Dec-2-enoyl-CoA + FADH2 (R04754, EC 1.3.8.7, 1.3.99.-). Catalysed by acyl-CoA dehydrogenase: I876_00575, I876_11455; acyl-CoA dehydrogenase: fadE, I876_13840.
14. trans-Dec-2-enoyl-CoA <=> (S)-Hydroxydecanoyl-CoA. (S)-Hydroxydecanoyl-CoA <=> trans-Dec-2-enoyl-CoA + H2O (R04744, EC 4.2.1.17). Catalysed by 3-hydroxyacyl-CoA dehydrogenase / enoyl-CoA hydratase / 3-hydroxybutyryl-CoA epimerase: fadJ; 3-hydroxyacyl-CoA dehydrogenase / enoyl-CoA hydratase / 3-hydroxybutyryl-CoA epimerase / enoyl-CoA isomerase: fadB.
15. (S)-Hydroxydecanoyl-CoA <=> 3-Oxodecanoyl-CoA. (S)-Hydroxydecanoyl-CoA + NAD+ <=> 3-Oxodecanoyl-CoA + NADH + H+ (R04743, EC 1.1.1.35). Catalysed by 3-hydroxyacyl-CoA dehydrogenase: I876_08360.
16. 3-Oxodecanoyl-CoA <=> Octanoyl-CoA + Acetyl-CoA. Octanoyl-CoA + Acetyl-CoA <=> CoA + 3-Oxodecanoyl-CoA (R03778, EC 2.3.1.16). Catalysed by acetyl-CoA acyltransferase: I876_08365, fadA, fadI.
17. Octanoyl-CoA => trans-Oct-2-enoyl-CoA. Octanoyl-CoA + FAD <=> trans-Oct-2-enoyl-CoA + FADH2 (R03777, EC 1.3.8.7, 1.3.99.-). Catalysed by acyl-CoA dehydrogenase: I876_00575, I876_11455; acyl-CoA dehydrogenase: fadE, I876_13840.
18. trans-Oct-2-enoyl-CoA <=> (S)-3-Hydroxyoctanoyl-CoA. (S)-3-Hydroxyoctanoyl-CoA <=> trans-Oct-2-enoyl-CoA + H2O (R04746, EC 4.2.1.17). Catalysed by 3-hydroxyacyl-CoA dehydrogenase / enoyl-CoA hydratase / 3-hydroxybutyryl-CoA epimerase: fadJ; 3-hydroxyacyl-CoA dehydrogenase / enoyl-CoA hydratase / 3-hydroxybutyryl-CoA epimerase / enoyl-CoA isomerase: fadB.
19. (S)-3-Hydroxyoctanoyl-CoA <=> 3-Oxooctanoyl-CoA. (S)-3-Hydroxyoctanoyl-CoA + NAD+ <=> 3-Oxooctanoyl-CoA + NADH + H+ (R04745, EC 1.1.1.35). Catalysed by 3-hydroxyacyl-CoA dehydrogenase / enoyl-CoA hydratase / 3-hydroxybutyryl-CoA epimerase: fadJ; 3-hydroxyacyl-CoA dehydrogenase / enoyl-CoA hydratase / 3-hydroxybutyryl-CoA epimerase / enoyl-CoA isomerase: fadB; 3-hydroxyacyl-CoA dehydrogenase: I876_08360.
20. 3-Oxooctanoyl-CoA <=> Hexanoyl-CoA + Acetyl-CoA. Hexanoyl-CoA + Acetyl-CoA <=> CoA + 3-Oxooctanoyl-CoA (R04747, EC 2.3.1.16). Catalysed by acetyl-CoA acyltransferase: I876_08365, fadA, fadI.
21. Hexanoyl-CoA => trans-Hex-2-enoyl-CoA. Hexanoyl-CoA + FAD <=> trans-Hex-2-enoyl-CoA + FADH2 (R04751, EC 1.3.8.7, 1.3.99.-). Catalysed by acyl-CoA dehydrogenase: I876_00575, I876_11455; acyl-CoA dehydrogenase: fadE, I876_13840.
22. trans-Hex-2-enoyl-CoA <=> (S)-Hydroxyhexanoyl-CoA. (S)-Hydroxyhexanoyl-CoA <=> trans-Hex-2-enoyl-CoA + H2O (R04749, EC 4.2.1.17). Catalysed by 3-hydroxyacyl-CoA dehydrogenase / enoyl-CoA hydratase / 3-hydroxybutyryl-CoA epimerase: fadJ; 3-hydroxyacyl-CoA dehydrogenase / enoyl-CoA hydratase / 3-hydroxybutyryl-CoA epimerase / enoyl-CoA isomerase: fadB.
23. (S)-Hydroxyhexanoyl-CoA <=> 3-Oxohexanoyl-CoA. (S)-Hydroxyhexanoyl-CoA + NAD+ <=> 3-Oxohexanoyl-CoA + NADH + H+ (R04748, EC 1.1.1.35). Catalysed by 3-hydroxyacyl-CoA dehydrogenase / enoyl-CoA hydratase / 3-hydroxybutyryl-CoA epimerase: fadJ; 3-hydroxyacyl-CoA dehydrogenase / enoyl-CoA hydratase / 3-hydroxybutyryl-CoA epimerase / enoyl-CoA isomerase: fadB; 3-hydroxyacyl-CoA dehydrogenase: I876_08360.
24. 3-Oxohexanoyl-CoA <=> Butanoyl-CoA + Acetyl-CoA. Acetyl-CoA + Butanoyl-CoA <=> CoA + 3-Oxohexanoyl-CoA (R01177, EC 2.3.1.16, 2.3.1.9). Catalysed by acetyl-CoA C-acetyltransferase: I876_08020, I876_08365; acetyl-CoA acyltransferase: I876_08365, fadA, fadI.
25. Butanoyl-CoA <=> Crotonoyl-CoA. Butanoyl-CoA + FAD <=> FADH2 + Crotonoyl-CoA (R01175, EC 1.3.8.7, 1.3.99.-). Catalysed by acyl-CoA dehydrogenase: I876_00575, I876_11455; acyl-CoA dehydrogenase: fadE, I876_13840.
26. Crotonoyl-CoA <=> (S)-3-Hydroxybutanoyl-CoA. (S)-3-Hydroxybutanoyl-CoA <=> Crotonoyl-CoA + H2O (R03026, EC 4.2.1.17). Catalysed by 3-hydroxyacyl-CoA dehydrogenase / enoyl-CoA hydratase / 3-hydroxybutyryl-CoA epimerase: fadJ; 3-hydroxyacyl-CoA dehydrogenase / enoyl-CoA hydratase / 3-hydroxybutyryl-CoA epimerase / enoyl-CoA isomerase: fadB.
27. (S)-3-Hydroxybutanoyl-CoA <=> Acetoacetyl-CoA. (S)-3-Hydroxybutanoyl-CoA + NAD+ <=> Acetoacetyl-CoA + NADH + H+ (R01975, EC 1.1.1.35). Catalysed by 3-hydroxyacyl-CoA dehydrogenase / enoyl-CoA hydratase / 3-hydroxybutyryl-CoA epimerase: fadJ; 3-hydroxyacyl-CoA dehydrogenase / enoyl-CoA hydratase / 3-hydroxybutyryl-CoA epimerase / enoyl-CoA isomerase: fadB; 3-hydroxyacyl-CoA dehydrogenase: I876_08360.
28. Acetoacetyl-CoA <=> Acetyl-CoA. 2 Acetyl-CoA <=> CoA + Acetoacetyl-CoA (R00238, EC 2.3.1.16, 2.3.1.9). Catalysed by acetyl-CoA C-acetyltransferase: I876_08020, I876_08365; acetyl-CoA acyltransferase: I876_08365, fadA, fadI.

[Fatty acid biosynthesis, initiation (module M00082, complete in this genome)]
1. Acetyl-CoA => Malonyl-CoA. ATP + Acetyl-CoA + HCO3- <=> ADP + Orthophosphate + Malonyl-CoA (R00742, EC 6.4.1.2). Catalysed by acetyl-CoA carboxylase, biotin carboxylase subunit: I876_18715; acetyl-CoA carboxylase carboxyl transferase subunit alpha: I876_04880; acetyl-CoA carboxylase carboxyl transferase subunit beta: I876_12290; acetyl-CoA carboxylase biotin carboxyl carrier protein: I876_18710.
2. Malonyl-CoA => Malonyl-[acyl-carrier protein]. Malonyl-CoA + Acyl-carrier protein <=> CoA + Malonyl-[acyl-carrier protein] (R01626, EC 2.3.1.39). Catalysed by [acyl-carrier-protein] S-malonyltransferase: I876_08275.
3. From the substrate of step 1: Acetyl-CoA => Acetyl-[acyl-carrier protein]. Reaction R01624. No gene is listed for this step.
4. Acetyl-[acyl-carrier protein] + Malonyl-[acyl-carrier protein] => Acetoacetyl-[acp]. Reaction R04355 (I876_12345, I876_08290), as in step 1 of module M00083.
- Alternative to steps 3-4: Acetyl-CoA + Malonyl-[acyl-carrier protein] => Acetoacetyl-[acp]. Acetyl-CoA + Malonyl-[acyl-carrier protein] <=> Acetoacetyl-[acp] + CoA + CO2 (R10707, EC 2.3.1.180). Catalysed by 3-oxoacyl-[acyl-carrier-protein] synthase III: I876_08270.

[Further reactions]
- Hexadecanoic acid => Palmitoyl-CoA. ATP + Hexadecanoic acid + CoA <=> AMP + Palmitoyl-CoA + Diphosphate (R01280, EC 6.2.1.3). Catalysed by long-chain-fatty-acid---CoA ligase: I876_03715, I876_11640, I876_12350, I876_12590.
- Hexadecanoyl-[acp] => 3-Oxostearoyl-[acp]. Hexadecanoyl-[acp] + Malonyl-[acyl-carrier protein] <=> 3-Oxostearoyl-[acp] + Acyl-carrier protein + CO2 (R07762, EC 2.3.1.179, 2.3.1.41). Catalysed by 3-oxoacyl-[acyl-carrier-protein] synthase I: I876_12345; 3-oxoacyl-[acyl-carrier-protein] synthase II: I876_08290.
- 3-Oxostearoyl-[acp] => (3R)-3-Hydroxyoctadecanoyl-[acyl-carrier protein]. 3-Oxostearoyl-[acp] + NADPH + H+ <=> (3R)-3-Hydroxyoctadecanoyl-[acyl-carrier protein] + NADP+ (R07763, EC 1.1.1.100). Catalysed by 3-oxoacyl-[acyl-carrier protein] reductase: I876_08280.
- (3R)-3-Hydroxyoctadecanoyl-[acyl-carrier protein] => (2E)-Octadecenoyl-[acp]. (3R)-3-Hydroxyoctadecanoyl-[acyl-carrier protein] <=> (2E)-Octadecenoyl-[acp] + H2O (R07764, EC 2.3.1.-, 4.2.1.-). Catalysed by 3-hydroxyacyl-[acyl-carrier-protein] dehydratase: fabZ.
- Links Stearoyl-CoA and Oleoyl-CoA. Stearoyl-CoA + 2 Ferrocytochrome b5 + Oxygen + 2 H+ <=> Oleoyl-CoA + 2 Ferricytochrome b5 + 2 H2O (R02222, EC 1.14.19.1). Catalysed by stearoyl-CoA desaturase (Delta-9 desaturase): I876_16260.
- Links Stearoyl-CoA and Oleoyl-CoA. Stearoyl-CoA + NADPH + H+ + Oxygen <=> Oleoyl-CoA + NADP+ + 2 H2O (R12048, EC 1.14.19.-). Catalysed by NADPH-dependent stearoyl-CoA 9-desaturase: I876_05885; stearoyl-CoA 9-desaturase NADPH oxidoreductase: I876_05890.

[Modules complete in this genome]
- beta-Oxidation, acyl-CoA synthesis (M00086)
- Fatty acid biosynthesis, initiation (M00082)
- Fatty acid biosynthesis, elongation (M00083)
- beta-Oxidation (M00087)
